Cofactor and Prosthetic Group Metabolism in an organism or community that the file does not name
Subsystem of SRR9274695.asm1 (Gibbons-Lab/2021_microbiome_course_data), a genome-scale metabolic model of an organism or community that the file does not name. It holds 22 reactions and 25 genes.
The model file names no subsystems; reactions are grouped by the subsystem or pathway that their identifiers have in BiGG, VMH, KEGG or MetaCyc, so a group may be only a fragment of its pathway.

1. Alkaline phosphatase (Dihydroneopterin) (AKP1_2)
   2-Amino-4-hydroxy-6-(erythro-1,2,3-trihydroxypropyl)dihydropteridine triphosphate + 3 H2O → Dihydroneopterin + 2 H+ + 3 Phosphate  (cytosol)
   Genes: k141_22_27

2. GTP cyclohydrolase II (GTPCII_1)
   GTP + 3 H2O → 2 5 Diamino 6 hydroxy 4 5 phosphoribosylamino pyrimidine + Formate + 2 H+ + Diphosphate  (cytosol)
   Genes: k141_175_16

3. ATP:GTP 3'-diphosphotransferase (GTPDPK_1), EC 2.7.6.5
   ATP + GTP → AMP + Guanosine 3'-diphosphate 5'-triphosphate + H+  (cytosol)
   Genes: k141_195_5

4. 6-hydroxymethyl-dihydropterin pyrophosphokinase (HPPK2_1)
   6-hydroxymethyl dihydropterin + ATP → 6-hydroxymethyl-dihydropterin pyrophosphate + AMP + H+  (cytosol)
   Genes: k141_165_77

5. Lipoate-ATP adenylate transferase (LIPATPT_2)
   ATP + H+ + Lipoate → Lipoyl-AMP + Diphosphate  (cytosol)
   Genes: k141_381_11

6. Nicotinamide ribonucleotide phosphohydrolase (NMNHYD_1)
   H2O + NMN → Phosphate + N Ribosylnicotinamide  (cytosol)
   Genes: k141_276_103

7. Purine-nucleoside phosphorylase (PNP_1)
   Phosphate + N Ribosylnicotinamide ⇌ Nicotinamide + Alpha-D-Ribose 1-phosphate + H+  (cytosol)
   Genes: k141_286_22

8. Nucleotide phosphatase (NP1_1)
   Nicotinate D-ribonucleoside + Phosphate ⇌ Nicotinate + Alpha-D-Ribose 1-phosphate + H+  (cytosol)
   Genes: k141_286_22

9. Pantothenate synthase (PANTS_1)
   Beta-Alanine + ATP + (R)-Pantoate → AMP + (R)-Pantothenate + Diphosphate + H+  (cytosol)
   Genes: k141_278_42

10. Pantothenate kinase (PNTK_1)
   ATP + (R)-Pantothenate → D-4'-Phosphopantothenate + ADP + H+  (cytosol)

11. Phosphopantothenate-cysteine ligase (PPNCL2_1)
   D-4'-Phosphopantothenate + CTP + L-Cysteine → N-((R)-4-Phosphopantothenoyl)-L-cysteine + CMP + Diphosphate + H+  (cytosol)
   Genes: k141_267_6

12. Pyridoxal kinase (PYDXK_1)
   ATP + Pyridoxal → ADP + Pyridoxal 5'-phosphate + H+  (cytosol)
   Genes: k141_326_27

13. Riboflavin kinase (RBFK_1)
   ATP + Riboflavin C17H20N4O6 → ADP + FMN C17H19N4O9P + H+  (cytosol)
   Genes: k141_204_34

14. FMN adenylyltransferase (FMNAT_1)
   ATP + FMN C17H19N4O9P + H+ → FAD + Diphosphate  (cytosol)
   Genes: k141_204_34

15. Riboflavin synthase (RBFSa_1)
   4-(1-D-Ribitylamino)-5-aminouracil + 3,4-dihydroxy-2-butanone 4-phosphate → 6,7-Dimethyl-8-(1-D-ribityl)lumazine + 2 H2O + Phosphate  (cytosol)
   Genes: k141_316_18

16. Staphyloferrin A Mediated Iron Acquisition (SMIA1)
   Fe2+ + Staphyloferrin A ⇌ Iron bound extracellular staphyloferrin A  (extracellular space)
   Genes: k141_171_92

17. Staphyloferrin B Mediated Iron Acquisition (SMIB1)
   Fe2+ + Staphyloferrin B ⇌ Iron bound extracellular staphyloferrin B  (extracellular space)
   Genes: k141_171_92

18. Superoxide dismutase (SPODM_1)
   2 Superoxide anion + 2 H+ → Hydrogen peroxide + O2  (cytosol)
   Genes: k141_351_104

19. Hydrogen peroxide reductase (thioredoxin) (THIORDXi), EC 1.11.1.15, 1.11.1.16
   Hydrogen peroxide + Reduced thioredoxin → 2 H2O + Oxidized thioredoxin  (cytosol)
   Genes: k141_21_16 or k141_236_9 or k141_264_120 or k141_298_138 or k141_349_118 or (k141_166_6 and k141_21_16) or (k141_166_6 and k141_349_118) or (k141_21_16 and k141_264_120) or (k141_264_120 and k141_298_138) or (k141_21_16 and k141_264_120 and k141_298_138) or (k141_298_138 and k141_298_139 and k141_349_118)

20. Glycine-cleavage complex (GCCa_1)
   GcvH N6-(lipoyl)lysine + Glycine + H+ → CO2 + S-Aminomethyldihydrolipoylprotein (gcvH)  (cytosol)
   Genes: k141_204_22 and k141_284_61

21. Glycine cleavage complex (GCCb_1)
   S-Aminomethyldihydrolipoylprotein (gcvH) + 5,6,7,8-Tetrahydrofolate → Dihydrolipolprotein (gcvH) + 5,10-Methylenetetrahydrofolate + Ammonium  (cytosol)
   Genes: k141_204_22 and k141_286_3

22. Glycine-cleavage complex (GCCc_1)
   Dihydrolipolprotein (gcvH) + NAD+ ⇌ GcvH N6-(lipoyl)lysine + H+ + NADH  (cytosol)
   Genes: k141_204_22 and k141_381_10

Genes: k141_22_27, k141_204_34, k141_204_22, k141_284_61, k141_286_3, k141_381_10, k141_175_16, k141_195_5, k141_165_77, k141_381_11, k141_276_103, k141_286_22, k141_278_42, k141_267_6, k141_326_27, k141_316_18, k141_171_92, k141_351_104, k141_21_16, k141_236_9, k141_264_120, k141_298_138, k141_349_118, k141_166_6, k141_298_139